Pre-synaptic neuron GSMM (SchroederLabWSU/ecMMU1868-TPS): Transport, extracellular (part 27 of 37)
Organism: Mus musculus
6163 reactions and 291 genes.

- Proton [cytoplasm] + Histidyl-Glutamyl-Glutamine [cytoplasm] + 2.76045 prot_Q14BA3 [cytoplasm] => Proton [extracellular] + Histidyl-Glutamyl-Glutamine [extracellular]. Transport of HisGluGln, Extracellular (reversible), encoded by Slc15a1.
- Proton [extracellular] + Histidyl-Glutamyl-Glutamine [extracellular] + 0.187435 prot_Q8VEK9 [cytoplasm] => Proton [cytoplasm] + Histidyl-Glutamyl-Glutamine [cytoplasm]. Transport of HisGluGln, Extracellular, encoded by Slc15a2.
- Proton [cytoplasm] + Histidyl-Glutamyl-Glutamine [cytoplasm] + 0.187435 prot_Q8VEK9 [cytoplasm] => Proton [extracellular] + Histidyl-Glutamyl-Glutamine [extracellular]. Transport of HisGluGln, Extracellular (reversible), encoded by Slc15a2.
- Proton [extracellular] + Histidyl-Glutamate [extracellular] + 2.35179 prot_Q14BA3 [cytoplasm] => Proton [cytoplasm] + Histidyl-Glutamate [cytoplasm]. Transport of HisGlu, Extracellular, encoded by Slc15a1.
- Proton [cytoplasm] + Histidyl-Glutamate [cytoplasm] + 2.35179 prot_Q14BA3 [cytoplasm] => Proton [extracellular] + Histidyl-Glutamate [extracellular]. Transport of HisGlu, Extracellular (reversible), encoded by Slc15a1.
- Proton [extracellular] + Histidyl-Glutamate [extracellular] + 0.812818 prot_Q8VEK9 [cytoplasm] => Proton [cytoplasm] + Histidyl-Glutamate [cytoplasm]. Transport of HisGlu, Extracellular, encoded by Slc15a2.
- Proton [cytoplasm] + Histidyl-Glutamate [cytoplasm] + 0.812818 prot_Q8VEK9 [cytoplasm] => Proton [extracellular] + Histidyl-Glutamate [extracellular]. Transport of HisGlu, Extracellular (reversible), encoded by Slc15a2.
- Proton [extracellular] + Histidyl-Lysyl-Lysine [extracellular] + 3.02691 prot_Q14BA3 [cytoplasm] => Proton [cytoplasm] + Histidyl-Lysyl-Lysine [cytoplasm]. Transport of HisGlyLys, Extracellular, encoded by Slc15a1.
- Proton [cytoplasm] + Histidyl-Lysyl-Lysine [cytoplasm] + 3.02691 prot_Q14BA3 [cytoplasm] => Proton [extracellular] + Histidyl-Lysyl-Lysine [extracellular]. Transport of HisGlyLys, Extracellular (reversible), encoded by Slc15a1.
- Proton [extracellular] + Histidyl-Lysyl-Lysine [extracellular] + 0.274978 prot_Q8VEK9 [cytoplasm] => Proton [cytoplasm] + Histidyl-Lysyl-Lysine [cytoplasm]. Transport of HisGlyLys, Extracellular, encoded by Slc15a2.
- Proton [cytoplasm] + Histidyl-Lysyl-Lysine [cytoplasm] + 0.274978 prot_Q8VEK9 [cytoplasm] => Proton [extracellular] + Histidyl-Lysyl-Lysine [extracellular]. Transport of HisGlyLys, Extracellular (reversible), encoded by Slc15a2.
- Proton [extracellular] + Histidyl-Histidyl-Lysine [extracellular] + 3.79509 prot_Q14BA3 [cytoplasm] => Proton [cytoplasm] + Histidyl-Histidyl-Lysine [cytoplasm]. Transport of HisHisLys, Extracellular, encoded by Slc15a1.
- Proton [cytoplasm] + Histidyl-Histidyl-Lysine [cytoplasm] + 3.79509 prot_Q14BA3 [cytoplasm] => Proton [extracellular] + Histidyl-Histidyl-Lysine [extracellular]. Transport of HisHisLys, Extracellular (reversible), encoded by Slc15a1.
- Proton [extracellular] + Histidyl-Histidyl-Lysine [extracellular] + 0.210908 prot_Q8VEK9 [cytoplasm] => Proton [cytoplasm] + Histidyl-Histidyl-Lysine [cytoplasm]. Transport of HisHisLys, Extracellular, encoded by Slc15a2.
- Proton [cytoplasm] + Histidyl-Histidyl-Lysine [cytoplasm] + 0.210908 prot_Q8VEK9 [cytoplasm] => Proton [extracellular] + Histidyl-Histidyl-Lysine [extracellular]. Transport of HisHisLys, Extracellular (reversible), encoded by Slc15a2.
- Proton [extracellular] + Histidyl-Lysyl-Alanine [extracellular] + 2.9724 prot_Q14BA3 [cytoplasm] => Proton [cytoplasm] + Histidyl-Lysyl-Alanine [cytoplasm]. Transport of HisLysAla, Extracellular, encoded by Slc15a1.
- Proton [cytoplasm] + Histidyl-Lysyl-Alanine [cytoplasm] + 2.9724 prot_Q14BA3 [cytoplasm] => Proton [extracellular] + Histidyl-Lysyl-Alanine [extracellular]. Transport of HisLysAla, Extracellular (reversible), encoded by Slc15a1.
- Proton [extracellular] + Histidyl-Lysyl-Alanine [extracellular] + 0.277141 prot_Q8VEK9 [cytoplasm] => Proton [cytoplasm] + Histidyl-Lysyl-Alanine [cytoplasm]. Transport of HisLysAla, Extracellular, encoded by Slc15a2.
- Proton [cytoplasm] + Histidyl-Lysyl-Alanine [cytoplasm] + 0.277141 prot_Q8VEK9 [cytoplasm] => Proton [extracellular] + Histidyl-Lysyl-Alanine [extracellular]. Transport of HisLysAla, Extracellular (reversible), encoded by Slc15a2.
- Proton [extracellular] + Histidyl-Lysyl-Glutamate [extracellular] + 2.35179 prot_Q14BA3 [cytoplasm] => Proton [cytoplasm] + Histidyl-Lysyl-Glutamate [cytoplasm]. Transport of HisLysGlu, Extracellular, encoded by Slc15a1.
- Proton [cytoplasm] + Histidyl-Lysyl-Glutamate [cytoplasm] + 2.35179 prot_Q14BA3 [cytoplasm] => Proton [extracellular] + Histidyl-Lysyl-Glutamate [extracellular]. Transport of HisLysGlu, Extracellular (reversible), encoded by Slc15a1.
- Proton [extracellular] + Histidyl-Lysyl-Glutamate [extracellular] + 0.812818 prot_Q8VEK9 [cytoplasm] => Proton [cytoplasm] + Histidyl-Lysyl-Glutamate [cytoplasm]. Transport of HisLysGlu, Extracellular, encoded by Slc15a2.
- Proton [cytoplasm] + Histidyl-Lysyl-Glutamate [cytoplasm] + 0.812818 prot_Q8VEK9 [cytoplasm] => Proton [extracellular] + Histidyl-Lysyl-Glutamate [extracellular]. Transport of HisLysGlu, Extracellular (reversible), encoded by Slc15a2.
- Proton [extracellular] + Histidyl-Lysyl-Isoleucine [extracellular] + 3.51766 prot_Q14BA3 [cytoplasm] => Proton [cytoplasm] + Histidyl-Lysyl-Isoleucine [cytoplasm]. Transport of HisLysIle, Extracellular, encoded by Slc15a1.
- Proton [cytoplasm] + Histidyl-Lysyl-Isoleucine [cytoplasm] + 3.51766 prot_Q14BA3 [cytoplasm] => Proton [extracellular] + Histidyl-Lysyl-Isoleucine [extracellular]. Transport of HisLysIle, Extracellular (reversible), encoded by Slc15a1.
- Proton [extracellular] + Histidyl-Lysyl-Isoleucine [extracellular] + 0.400078 prot_Q8VEK9 [cytoplasm] => Proton [cytoplasm] + Histidyl-Lysyl-Isoleucine [cytoplasm]. Transport of HisLysIle, Extracellular, encoded by Slc15a2.
- Proton [cytoplasm] + Histidyl-Lysyl-Isoleucine [cytoplasm] + 0.400078 prot_Q8VEK9 [cytoplasm] => Proton [extracellular] + Histidyl-Lysyl-Isoleucine [extracellular]. Transport of HisLysIle, Extracellular (reversible), encoded by Slc15a2.
- Proton [extracellular] + Histidyl-Lysyl-Threonine [extracellular] + 3.38145 prot_Q14BA3 [cytoplasm] => Proton [cytoplasm] + Histidyl-Lysyl-Threonine [cytoplasm]. Transport of HisLysThr, Extracellular, encoded by Slc15a1.
- Proton [cytoplasm] + Histidyl-Lysyl-Threonine [cytoplasm] + 3.38145 prot_Q14BA3 [cytoplasm] => Proton [extracellular] + Histidyl-Lysyl-Threonine [extracellular]. Transport of HisLysThr, Extracellular (reversible), encoded by Slc15a1.
- Proton [extracellular] + Histidyl-Lysyl-Threonine [extracellular] + 0.387819 prot_Q8VEK9 [cytoplasm] => Proton [cytoplasm] + Histidyl-Lysyl-Threonine [cytoplasm]. Transport of HisLysThr, Extracellular, encoded by Slc15a2.
- Proton [cytoplasm] + Histidyl-Lysyl-Threonine [cytoplasm] + 0.387819 prot_Q8VEK9 [cytoplasm] => Proton [extracellular] + Histidyl-Lysyl-Threonine [extracellular]. Transport of HisLysThr, Extracellular (reversible), encoded by Slc15a2.
- Proton [extracellular] + Histidyl-Lysyl-Valine [extracellular] + 3.47913 prot_Q14BA3 [cytoplasm] => Proton [cytoplasm] + Histidyl-Lysyl-Valine [cytoplasm]. Transport of HisLysVal, Extracellular, encoded by Slc15a1.
- Proton [cytoplasm] + Histidyl-Lysyl-Valine [cytoplasm] + 3.47913 prot_Q14BA3 [cytoplasm] => Proton [extracellular] + Histidyl-Lysyl-Valine [extracellular]. Transport of HisLysVal, Extracellular (reversible), encoded by Slc15a1.
- Proton [extracellular] + Histidyl-Lysyl-Valine [extracellular] + 0.33198 prot_Q8VEK9 [cytoplasm] => Proton [cytoplasm] + Histidyl-Lysyl-Valine [cytoplasm]. Transport of HisLysVal, Extracellular, encoded by Slc15a2.
- Proton [cytoplasm] + Histidyl-Lysyl-Valine [cytoplasm] + 0.33198 prot_Q8VEK9 [cytoplasm] => Proton [extracellular] + Histidyl-Lysyl-Valine [extracellular]. Transport of HisLysVal, Extracellular (reversible), encoded by Slc15a2.
- Proton [extracellular] + Histidyl-Methionyl-Glutamine [extracellular] + 2.32226 prot_Q14BA3 [cytoplasm] => Proton [cytoplasm] + Histidyl-Methionyl-Glutamine [cytoplasm]. Transport of HisMetGln, Extracellular, encoded by Slc15a1.
- Proton [cytoplasm] + Histidyl-Methionyl-Glutamine [cytoplasm] + 2.32226 prot_Q14BA3 [cytoplasm] => Proton [extracellular] + Histidyl-Methionyl-Glutamine [extracellular]. Transport of HisMetGln, Extracellular (reversible), encoded by Slc15a1.
- Proton [extracellular] + Histidyl-Methionyl-Glutamine [extracellular] + 0.154651 prot_Q8VEK9 [cytoplasm] => Proton [cytoplasm] + Histidyl-Methionyl-Glutamine [cytoplasm]. Transport of HisMetGln, Extracellular, encoded by Slc15a2.
- Proton [cytoplasm] + Histidyl-Methionyl-Glutamine [cytoplasm] + 0.154651 prot_Q8VEK9 [cytoplasm] => Proton [extracellular] + Histidyl-Methionyl-Glutamine [extracellular]. Transport of HisMetGln, Extracellular (reversible), encoded by Slc15a2.
- Proton [extracellular] + Histidyl-Methionine [extracellular] + 2.27678 prot_Q14BA3 [cytoplasm] => Proton [cytoplasm] + Histidyl-Methionine [cytoplasm]. Transport of HisMet, Extracellular, encoded by Slc15a1.
- Proton [cytoplasm] + Histidyl-Methionine [cytoplasm] + 2.27678 prot_Q14BA3 [cytoplasm] => Proton [extracellular] + Histidyl-Methionine [extracellular]. Transport of HisMet, Extracellular (reversible), encoded by Slc15a1.
- Proton [extracellular] + Histidyl-Methionine [extracellular] + 0.132659 prot_Q8VEK9 [cytoplasm] => Proton [cytoplasm] + Histidyl-Methionine [cytoplasm]. Transport of HisMet, Extracellular, encoded by Slc15a2.
- Proton [cytoplasm] + Histidyl-Methionine [cytoplasm] + 0.132659 prot_Q8VEK9 [cytoplasm] => Proton [extracellular] + Histidyl-Methionine [extracellular]. Transport of HisMet, Extracellular (reversible), encoded by Slc15a2.
- Proton [extracellular] + Histidyl-Phenylalanyl-Arginine [extracellular] + 1.87094 prot_Q14BA3 [cytoplasm] => Proton [cytoplasm] + Histidyl-Phenylalanyl-Arginine [cytoplasm]. Transport of HisPheArg, Extracellular, encoded by Slc15a1.
- Proton [cytoplasm] + Histidyl-Phenylalanyl-Arginine [cytoplasm] + 1.87094 prot_Q14BA3 [cytoplasm] => Proton [extracellular] + Histidyl-Phenylalanyl-Arginine [extracellular]. Transport of HisPheArg, Extracellular (reversible), encoded by Slc15a1.
- Proton [extracellular] + Histidyl-Phenylalanyl-Arginine [extracellular] + 0.133656 prot_Q8VEK9 [cytoplasm] => Proton [cytoplasm] + Histidyl-Phenylalanyl-Arginine [cytoplasm]. Transport of HisPheArg, Extracellular, encoded by Slc15a2.
- Proton [cytoplasm] + Histidyl-Phenylalanyl-Arginine [cytoplasm] + 0.133656 prot_Q8VEK9 [cytoplasm] => Proton [extracellular] + Histidyl-Phenylalanyl-Arginine [extracellular]. Transport of HisPheArg, Extracellular (reversible), encoded by Slc15a2.
- Proton [extracellular] + Histidyl-Prolyl-Lysine [extracellular] + 3.37126 prot_Q14BA3 [cytoplasm] => Proton [cytoplasm] + Histidyl-Prolyl-Lysine [cytoplasm]. Transport of HisProLys, Extracellular, encoded by Slc15a1.
- Proton [cytoplasm] + Histidyl-Prolyl-Lysine [cytoplasm] + 3.37126 prot_Q14BA3 [cytoplasm] => Proton [extracellular] + Histidyl-Prolyl-Lysine [extracellular]. Transport of HisProLys, Extracellular (reversible), encoded by Slc15a1.
- Proton [extracellular] + Histidyl-Prolyl-Lysine [extracellular] + 0.206331 prot_Q8VEK9 [cytoplasm] => Proton [cytoplasm] + Histidyl-Prolyl-Lysine [cytoplasm]. Transport of HisProLys, Extracellular, encoded by Slc15a2.
- Proton [cytoplasm] + Histidyl-Prolyl-Lysine [cytoplasm] + 0.206331 prot_Q8VEK9 [cytoplasm] => Proton [extracellular] + Histidyl-Prolyl-Lysine [extracellular]. Transport of HisProLys, Extracellular (reversible), encoded by Slc15a2.
- Proton [extracellular] + Histidyl-Tryptophanyl-Histidine [extracellular] + 5.61798 prot_Q14BA3 [cytoplasm] => Proton [cytoplasm] + Histidyl-Tryptophanyl-Histidine [cytoplasm]. Transport of HisTrpHis, Extracellular, encoded by Slc15a1.
- Proton [cytoplasm] + Histidyl-Tryptophanyl-Histidine [cytoplasm] + 5.61798 prot_Q14BA3 [cytoplasm] => Proton [extracellular] + Histidyl-Tryptophanyl-Histidine [extracellular]. Transport of HisTrpHis, Extracellular (reversible), encoded by Slc15a1.
- Proton [extracellular] + Histidyl-Tryptophanyl-Histidine [extracellular] + 0.42283 prot_Q8VEK9 [cytoplasm] => Proton [cytoplasm] + Histidyl-Tryptophanyl-Histidine [cytoplasm]. Transport of HisTrpHis, Extracellular, encoded by Slc15a2.
- Proton [cytoplasm] + Histidyl-Tryptophanyl-Histidine [cytoplasm] + 0.42283 prot_Q8VEK9 [cytoplasm] => Proton [extracellular] + Histidyl-Tryptophanyl-Histidine [extracellular]. Transport of HisTrpHis, Extracellular (reversible), encoded by Slc15a2.
- Homocitrulline [cytoplasm] => Homocitrulline [extracellular]. Transport of Homocitrulline, no gene assigned.
- Homocitrulline [extracellular] => Homocitrulline [cytoplasm]. Transport of Homocitrulline (reversible), no gene assigned.
- 0.0001 Pooled cholesterol ester [extracellular] + 0.561866 prot_F7C5U2 [cytoplasm] => 0.0001 Pooled cholesterol ester [lysosome]. HMR 0019, encoded by Scarb1.
- Valeric Acid [extracellular] + 5.08536 prot_E9Q9W4 [cytoplasm] => Valeric Acid [cytoplasm]. HMR 0164, encoded by Slc27a6.
- Valeric Acid [cytoplasm] + 5.08536 prot_E9Q9W4 [cytoplasm] => Valeric Acid [extracellular]. HMR 0164 (reversible), encoded by Slc27a6.
- Valeric Acid [extracellular] + 2.97596 prot_Q91VE0 [cytoplasm] => Valeric Acid [cytoplasm]. HMR 0164, encoded by Slc27a4.
- Valeric Acid [cytoplasm] + 2.97596 prot_Q91VE0 [cytoplasm] => Valeric Acid [extracellular]. HMR 0164 (reversible), encoded by Slc27a4.
- Valeric Acid [extracellular] + 48.6565 prot_P51162 [cytoplasm] => Valeric Acid [cytoplasm]. HMR 0164, encoded by Fabp6.
- Valeric Acid [cytoplasm] + 48.6565 prot_P51162 [cytoplasm] => Valeric Acid [extracellular]. HMR 0164 (reversible), encoded by Fabp6.
- Valeric Acid [extracellular] + 1.01493 prot_Q542H7 [cytoplasm] => Valeric Acid [cytoplasm]. HMR 0164, encoded by Fabp4.
- Valeric Acid [cytoplasm] + 1.01493 prot_Q542H7 [cytoplasm] => Valeric Acid [extracellular]. HMR 0164 (reversible), encoded by Fabp4.
- Valeric Acid [extracellular] + 35.6164 prot_Q9DAK4 [cytoplasm] => Valeric Acid [cytoplasm]. HMR 0164, encoded by Fabp12.
- Valeric Acid [cytoplasm] + 35.6164 prot_Q9DAK4 [cytoplasm] => Valeric Acid [extracellular]. HMR 0164 (reversible), encoded by Fabp12.
- Valeric Acid [extracellular] + 0.105804 prot_A0A0A6YXB9 [cytoplasm] => Valeric Acid [cytoplasm]. HMR 0164, encoded by Fabp9.
- Valeric Acid [cytoplasm] + 0.105804 prot_A0A0A6YXB9 [cytoplasm] => Valeric Acid [extracellular]. HMR 0164 (reversible), encoded by Fabp9.
- Valeric Acid [extracellular] + 63.2318 prot_Q5EBJ0 [cytoplasm] => Valeric Acid [cytoplasm]. HMR 0164, encoded by Fabp3.
- Valeric Acid [cytoplasm] + 63.2318 prot_Q5EBJ0 [cytoplasm] => Valeric Acid [extracellular]. HMR 0164 (reversible), encoded by Fabp3.
- Valeric Acid [extracellular] + 532.612 prot_Q3TN26 [cytoplasm] => Valeric Acid [cytoplasm]. HMR 0164, encoded by Slc27a1.
- Valeric Acid [cytoplasm] + 532.612 prot_Q3TN26 [cytoplasm] => Valeric Acid [extracellular]. HMR 0164 (reversible), encoded by Slc27a1.
- Valeric Acid [extracellular] + 78.2964 prot_A0A0G2JFB7 [cytoplasm] => Valeric Acid [cytoplasm]. HMR 0164, encoded by Cd36.
- Valeric Acid [cytoplasm] + 78.2964 prot_A0A0G2JFB7 [cytoplasm] => Valeric Acid [extracellular]. HMR 0164 (reversible), encoded by Cd36.
- Valeric Acid [extracellular] + 30.0802 prot_O88561 [cytoplasm] => Valeric Acid [cytoplasm]. HMR 0164, encoded by Slc27a3.
- Valeric Acid [cytoplasm] + 30.0802 prot_O88561 [cytoplasm] => Valeric Acid [extracellular]. HMR 0164 (reversible), encoded by Slc27a3.
- Valeric Acid [extracellular] + 0.0174222 prot_P55050 [cytoplasm] => Valeric Acid [cytoplasm]. HMR 0164, encoded by Fabp2.
- Valeric Acid [cytoplasm] + 0.0174222 prot_P55050 [cytoplasm] => Valeric Acid [extracellular]. HMR 0164 (reversible), encoded by Fabp2.
- Valeric Acid [extracellular] + 23.6393 prot_P12710 [cytoplasm] => Valeric Acid [cytoplasm]. HMR 0164, encoded by Fabp1.
- Valeric Acid [cytoplasm] + 23.6393 prot_P12710 [cytoplasm] => Valeric Acid [extracellular]. HMR 0164 (reversible), encoded by Fabp1.
- Valeric Acid [extracellular] + 40.934 prot_E9Q0H6 [cytoplasm] => Valeric Acid [cytoplasm]. HMR 0164, encoded by Fabp7.
- Valeric Acid [cytoplasm] + 40.934 prot_E9Q0H6 [cytoplasm] => Valeric Acid [extracellular]. HMR 0164 (reversible), encoded by Fabp7.
- Valeric Acid [extracellular] + 32.7138 prot_Q3TLH6 [cytoplasm] => Valeric Acid [cytoplasm]. HMR 0164, encoded by Fabp5.
- Valeric Acid [cytoplasm] + 32.7138 prot_Q3TLH6 [cytoplasm] => Valeric Acid [extracellular]. HMR 0164 (reversible), encoded by Fabp5.
- Caproic Acid [extracellular] + 4.37955 prot_E9Q9W4 [cytoplasm] => Caproic Acid [cytoplasm]. HMR 0167, encoded by Slc27a6.
- Caproic Acid [cytoplasm] + 4.37955 prot_E9Q9W4 [cytoplasm] => Caproic Acid [extracellular]. HMR 0167 (reversible), encoded by Slc27a6.
- Caproic Acid [extracellular] + 2.61448 prot_Q91VE0 [cytoplasm] => Caproic Acid [cytoplasm]. HMR 0167, encoded by Slc27a4.
- Caproic Acid [cytoplasm] + 2.61448 prot_Q91VE0 [cytoplasm] => Caproic Acid [extracellular]. HMR 0167 (reversible), encoded by Slc27a4.
- Caproic Acid [extracellular] + 43.2211 prot_P51162 [cytoplasm] => Caproic Acid [cytoplasm]. HMR 0167, encoded by Fabp6.
- Caproic Acid [cytoplasm] + 43.2211 prot_P51162 [cytoplasm] => Caproic Acid [extracellular]. HMR 0167 (reversible), encoded by Fabp6.
- Caproic Acid [extracellular] + 0.879766 prot_Q542H7 [cytoplasm] => Caproic Acid [cytoplasm]. HMR 0167, encoded by Fabp4.
- Caproic Acid [cytoplasm] + 0.879766 prot_Q542H7 [cytoplasm] => Caproic Acid [extracellular]. HMR 0167 (reversible), encoded by Fabp4.
- Caproic Acid [extracellular] + 27.8874 prot_Q9DAK4 [cytoplasm] => Caproic Acid [cytoplasm]. HMR 0167, encoded by Fabp12.
- Caproic Acid [cytoplasm] + 27.8874 prot_Q9DAK4 [cytoplasm] => Caproic Acid [extracellular]. HMR 0167 (reversible), encoded by Fabp12.
- Caproic Acid [extracellular] + 0.0898919 prot_A0A0A6YXB9 [cytoplasm] => Caproic Acid [cytoplasm]. HMR 0167, encoded by Fabp9.
- Caproic Acid [cytoplasm] + 0.0898919 prot_A0A0A6YXB9 [cytoplasm] => Caproic Acid [extracellular]. HMR 0167 (reversible), encoded by Fabp9.
- Caproic Acid [extracellular] + 56.1581 prot_Q5EBJ0 [cytoplasm] => Caproic Acid [cytoplasm]. HMR 0167, encoded by Fabp3.
- Caproic Acid [cytoplasm] + 56.1581 prot_Q5EBJ0 [cytoplasm] => Caproic Acid [extracellular]. HMR 0167 (reversible), encoded by Fabp3.
- Caproic Acid [extracellular] + 476.063 prot_Q3TN26 [cytoplasm] => Caproic Acid [cytoplasm]. HMR 0167, encoded by Slc27a1.
- Caproic Acid [cytoplasm] + 476.063 prot_Q3TN26 [cytoplasm] => Caproic Acid [extracellular]. HMR 0167 (reversible), encoded by Slc27a1.
- Caproic Acid [extracellular] + 69.8896 prot_A0A0G2JFB7 [cytoplasm] => Caproic Acid [cytoplasm]. HMR 0167, encoded by Cd36.
- Caproic Acid [cytoplasm] + 69.8896 prot_A0A0G2JFB7 [cytoplasm] => Caproic Acid [extracellular]. HMR 0167 (reversible), encoded by Cd36.
- Caproic Acid [extracellular] + 26.3222 prot_O88561 [cytoplasm] => Caproic Acid [cytoplasm]. HMR 0167, encoded by Slc27a3.
- Caproic Acid [cytoplasm] + 26.3222 prot_O88561 [cytoplasm] => Caproic Acid [extracellular]. HMR 0167 (reversible), encoded by Slc27a3.
- Caproic Acid [extracellular] + 0.0164634 prot_P55050 [cytoplasm] => Caproic Acid [cytoplasm]. HMR 0167, encoded by Fabp2.
- Caproic Acid [cytoplasm] + 0.0164634 prot_P55050 [cytoplasm] => Caproic Acid [extracellular]. HMR 0167 (reversible), encoded by Fabp2.
- Caproic Acid [extracellular] + 20.5677 prot_P12710 [cytoplasm] => Caproic Acid [cytoplasm]. HMR 0167, encoded by Fabp1.
- Caproic Acid [cytoplasm] + 20.5677 prot_P12710 [cytoplasm] => Caproic Acid [extracellular]. HMR 0167 (reversible), encoded by Fabp1.
- Caproic Acid [extracellular] + 36.5921 prot_E9Q0H6 [cytoplasm] => Caproic Acid [cytoplasm]. HMR 0167, encoded by Fabp7.
- Caproic Acid [cytoplasm] + 36.5921 prot_E9Q0H6 [cytoplasm] => Caproic Acid [extracellular]. HMR 0167 (reversible), encoded by Fabp7.
- Caproic Acid [extracellular] + 29.8818 prot_Q3TLH6 [cytoplasm] => Caproic Acid [cytoplasm]. HMR 0167, encoded by Fabp5.
- Caproic Acid [cytoplasm] + 29.8818 prot_Q3TLH6 [cytoplasm] => Caproic Acid [extracellular]. HMR 0167 (reversible), encoded by Fabp5.
- Heptylic Acid [extracellular] + 3.28395 prot_E9Q9W4 [cytoplasm] => Heptylic Acid [cytoplasm]. HMR 0170, encoded by Slc27a6.
- Heptylic Acid [cytoplasm] + 3.28395 prot_E9Q9W4 [cytoplasm] => Heptylic Acid [extracellular]. HMR 0170 (reversible), encoded by Slc27a6.
- Heptylic Acid [extracellular] + 2.57596 prot_Q91VE0 [cytoplasm] => Heptylic Acid [cytoplasm]. HMR 0170, encoded by Slc27a4.
- Heptylic Acid [cytoplasm] + 2.57596 prot_Q91VE0 [cytoplasm] => Heptylic Acid [extracellular]. HMR 0170 (reversible), encoded by Slc27a4.
- Heptylic Acid [extracellular] + 37.1894 prot_P51162 [cytoplasm] => Heptylic Acid [cytoplasm]. HMR 0170, encoded by Fabp6.
- Heptylic Acid [cytoplasm] + 37.1894 prot_P51162 [cytoplasm] => Heptylic Acid [extracellular]. HMR 0170 (reversible), encoded by Fabp6.
- Heptylic Acid [extracellular] + 0.841385 prot_Q542H7 [cytoplasm] => Heptylic Acid [cytoplasm]. HMR 0170, encoded by Fabp4.
- Heptylic Acid [cytoplasm] + 0.841385 prot_Q542H7 [cytoplasm] => Heptylic Acid [extracellular]. HMR 0170 (reversible), encoded by Fabp4.
- Heptylic Acid [extracellular] + 21.8404 prot_Q9DAK4 [cytoplasm] => Heptylic Acid [cytoplasm]. HMR 0170, encoded by Fabp12.
- Heptylic Acid [cytoplasm] + 21.8404 prot_Q9DAK4 [cytoplasm] => Heptylic Acid [extracellular]. HMR 0170 (reversible), encoded by Fabp12.
- Heptylic Acid [extracellular] + 0.0745322 prot_A0A0A6YXB9 [cytoplasm] => Heptylic Acid [cytoplasm]. HMR 0170, encoded by Fabp9.
- Heptylic Acid [cytoplasm] + 0.0745322 prot_A0A0A6YXB9 [cytoplasm] => Heptylic Acid [extracellular]. HMR 0170 (reversible), encoded by Fabp9.
- Heptylic Acid [extracellular] + 47.9207 prot_Q5EBJ0 [cytoplasm] => Heptylic Acid [cytoplasm]. HMR 0170, encoded by Fabp3.
- Heptylic Acid [cytoplasm] + 47.9207 prot_Q5EBJ0 [cytoplasm] => Heptylic Acid [extracellular]. HMR 0170 (reversible), encoded by Fabp3.
- Heptylic Acid [extracellular] + 405.054 prot_Q3TN26 [cytoplasm] => Heptylic Acid [cytoplasm]. HMR 0170, encoded by Slc27a1.
- Heptylic Acid [cytoplasm] + 405.054 prot_Q3TN26 [cytoplasm] => Heptylic Acid [extracellular]. HMR 0170 (reversible), encoded by Slc27a1.
- Heptylic Acid [extracellular] + 60.487 prot_A0A0G2JFB7 [cytoplasm] => Heptylic Acid [cytoplasm]. HMR 0170, encoded by Cd36.
- Heptylic Acid [cytoplasm] + 60.487 prot_A0A0G2JFB7 [cytoplasm] => Heptylic Acid [extracellular]. HMR 0170 (reversible), encoded by Cd36.
- Heptylic Acid [extracellular] + 21.6123 prot_O88561 [cytoplasm] => Heptylic Acid [cytoplasm]. HMR 0170, encoded by Slc27a3.
- Heptylic Acid [cytoplasm] + 21.6123 prot_O88561 [cytoplasm] => Heptylic Acid [extracellular]. HMR 0170 (reversible), encoded by Slc27a3.
- Heptylic Acid [extracellular] + 0.0160737 prot_P55050 [cytoplasm] => Heptylic Acid [cytoplasm]. HMR 0170, encoded by Fabp2.
- Heptylic Acid [cytoplasm] + 0.0160737 prot_P55050 [cytoplasm] => Heptylic Acid [extracellular]. HMR 0170 (reversible), encoded by Fabp2.
- Heptylic Acid [extracellular] + 16.4816 prot_P12710 [cytoplasm] => Heptylic Acid [cytoplasm]. HMR 0170, encoded by Fabp1.
- Heptylic Acid [cytoplasm] + 16.4816 prot_P12710 [cytoplasm] => Heptylic Acid [extracellular]. HMR 0170 (reversible), encoded by Fabp1.
- Heptylic Acid [extracellular] + 32.0463 prot_E9Q0H6 [cytoplasm] => Heptylic Acid [cytoplasm]. HMR 0170, encoded by Fabp7.
- Heptylic Acid [cytoplasm] + 32.0463 prot_E9Q0H6 [cytoplasm] => Heptylic Acid [extracellular]. HMR 0170 (reversible), encoded by Fabp7.
- Heptylic Acid [extracellular] + 26.5352 prot_Q3TLH6 [cytoplasm] => Heptylic Acid [cytoplasm]. HMR 0170, encoded by Fabp5.
- Heptylic Acid [cytoplasm] + 26.5352 prot_Q3TLH6 [cytoplasm] => Heptylic Acid [extracellular]. HMR 0170 (reversible), encoded by Fabp5.
- Nonanoic Acid [extracellular] + 2.22847 prot_E9Q9W4 [cytoplasm] => Nonanoic Acid [cytoplasm]. HMR 0176, encoded by Slc27a6.
- Nonanoic Acid [cytoplasm] + 2.22847 prot_E9Q9W4 [cytoplasm] => Nonanoic Acid [extracellular]. HMR 0176 (reversible), encoded by Slc27a6.
- Nonanoic Acid [extracellular] + 2.55213 prot_Q91VE0 [cytoplasm] => Nonanoic Acid [cytoplasm]. HMR 0176, encoded by Slc27a4.
- Nonanoic Acid [cytoplasm] + 2.55213 prot_Q91VE0 [cytoplasm] => Nonanoic Acid [extracellular]. HMR 0176 (reversible), encoded by Slc27a4.
- Nonanoic Acid [extracellular] + 30.2321 prot_P51162 [cytoplasm] => Nonanoic Acid [cytoplasm]. HMR 0176, encoded by Fabp6.
- Nonanoic Acid [cytoplasm] + 30.2321 prot_P51162 [cytoplasm] => Nonanoic Acid [extracellular]. HMR 0176 (reversible), encoded by Fabp6.
- Nonanoic Acid [extracellular] + 0.852026 prot_Q542H7 [cytoplasm] => Nonanoic Acid [cytoplasm]. HMR 0176, encoded by Fabp4.
- Nonanoic Acid [cytoplasm] + 0.852026 prot_Q542H7 [cytoplasm] => Nonanoic Acid [extracellular]. HMR 0176 (reversible), encoded by Fabp4.
- Nonanoic Acid [extracellular] + 16.898 prot_Q9DAK4 [cytoplasm] => Nonanoic Acid [cytoplasm]. HMR 0176, encoded by Fabp12.
- Nonanoic Acid [cytoplasm] + 16.898 prot_Q9DAK4 [cytoplasm] => Nonanoic Acid [extracellular]. HMR 0176 (reversible), encoded by Fabp12.
- Nonanoic Acid [extracellular] + 0.072514 prot_A0A0A6YXB9 [cytoplasm] => Nonanoic Acid [cytoplasm]. HMR 0176, encoded by Fabp9.
- Nonanoic Acid [cytoplasm] + 0.072514 prot_A0A0A6YXB9 [cytoplasm] => Nonanoic Acid [extracellular]. HMR 0176 (reversible), encoded by Fabp9.
- Nonanoic Acid [extracellular] + 38.4709 prot_Q5EBJ0 [cytoplasm] => Nonanoic Acid [cytoplasm]. HMR 0176, encoded by Fabp3.
- Nonanoic Acid [cytoplasm] + 38.4709 prot_Q5EBJ0 [cytoplasm] => Nonanoic Acid [extracellular]. HMR 0176 (reversible), encoded by Fabp3.
- Nonanoic Acid [extracellular] + 323.499 prot_Q3TN26 [cytoplasm] => Nonanoic Acid [cytoplasm]. HMR 0176, encoded by Slc27a1.
- Nonanoic Acid [cytoplasm] + 323.499 prot_Q3TN26 [cytoplasm] => Nonanoic Acid [extracellular]. HMR 0176 (reversible), encoded by Slc27a1.
- Nonanoic Acid [extracellular] + 49.5018 prot_A0A0G2JFB7 [cytoplasm] => Nonanoic Acid [cytoplasm]. HMR 0176, encoded by Cd36.
- Nonanoic Acid [cytoplasm] + 49.5018 prot_A0A0G2JFB7 [cytoplasm] => Nonanoic Acid [extracellular]. HMR 0176 (reversible), encoded by Cd36.
- Nonanoic Acid [extracellular] + 13.6027 prot_O88561 [cytoplasm] => Nonanoic Acid [cytoplasm]. HMR 0176, encoded by Slc27a3.
- Nonanoic Acid [cytoplasm] + 13.6027 prot_O88561 [cytoplasm] => Nonanoic Acid [extracellular]. HMR 0176 (reversible), encoded by Slc27a3.
- Nonanoic Acid [extracellular] + 0.0153665 prot_P55050 [cytoplasm] => Nonanoic Acid [cytoplasm]. HMR 0176, encoded by Fabp2.
- Nonanoic Acid [cytoplasm] + 0.0153665 prot_P55050 [cytoplasm] => Nonanoic Acid [extracellular]. HMR 0176 (reversible), encoded by Fabp2.
- Nonanoic Acid [extracellular] + 10.9105 prot_P12710 [cytoplasm] => Nonanoic Acid [cytoplasm]. HMR 0176, encoded by Fabp1.
- Nonanoic Acid [cytoplasm] + 10.9105 prot_P12710 [cytoplasm] => Nonanoic Acid [extracellular]. HMR 0176 (reversible), encoded by Fabp1.
- Nonanoic Acid [extracellular] + 26.6357 prot_E9Q0H6 [cytoplasm] => Nonanoic Acid [cytoplasm]. HMR 0176, encoded by Fabp7.
- Nonanoic Acid [cytoplasm] + 26.6357 prot_E9Q0H6 [cytoplasm] => Nonanoic Acid [extracellular]. HMR 0176 (reversible), encoded by Fabp7.
- Nonanoic Acid [extracellular] + 22.5206 prot_Q3TLH6 [cytoplasm] => Nonanoic Acid [cytoplasm]. HMR 0176, encoded by Fabp5.
- Nonanoic Acid [cytoplasm] + 22.5206 prot_Q3TLH6 [cytoplasm] => Nonanoic Acid [extracellular]. HMR 0176 (reversible), encoded by Fabp5.
- Undecylic Acid [extracellular] + 1.84948 prot_E9Q9W4 [cytoplasm] => Undecylic Acid [cytoplasm]. HMR 0183, encoded by Slc27a6.
- Undecylic Acid [cytoplasm] + 1.84948 prot_E9Q9W4 [cytoplasm] => Undecylic Acid [extracellular]. HMR 0183 (reversible), encoded by Slc27a6.
- Undecylic Acid [extracellular] + 2.51576 prot_Q91VE0 [cytoplasm] => Undecylic Acid [cytoplasm]. HMR 0183, encoded by Slc27a4.
- Undecylic Acid [cytoplasm] + 2.51576 prot_Q91VE0 [cytoplasm] => Undecylic Acid [extracellular]. HMR 0183 (reversible), encoded by Slc27a4.
- Undecylic Acid [extracellular] + 26.5078 prot_P51162 [cytoplasm] => Undecylic Acid [cytoplasm]. HMR 0183, encoded by Fabp6.
- Undecylic Acid [cytoplasm] + 26.5078 prot_P51162 [cytoplasm] => Undecylic Acid [extracellular]. HMR 0183 (reversible), encoded by Fabp6.
- Undecylic Acid [extracellular] + 0.836697 prot_Q542H7 [cytoplasm] => Undecylic Acid [cytoplasm]. HMR 0183, encoded by Fabp4.
- Undecylic Acid [cytoplasm] + 0.836697 prot_Q542H7 [cytoplasm] => Undecylic Acid [extracellular]. HMR 0183 (reversible), encoded by Fabp4.
- Undecylic Acid [extracellular] + 14.3538 prot_Q9DAK4 [cytoplasm] => Undecylic Acid [cytoplasm]. HMR 0183, encoded by Fabp12.
- Undecylic Acid [cytoplasm] + 14.3538 prot_Q9DAK4 [cytoplasm] => Undecylic Acid [extracellular]. HMR 0183 (reversible), encoded by Fabp12.
- Undecylic Acid [extracellular] + 0.0713722 prot_A0A0A6YXB9 [cytoplasm] => Undecylic Acid [cytoplasm]. HMR 0183, encoded by Fabp9.
- Undecylic Acid [cytoplasm] + 0.0713722 prot_A0A0A6YXB9 [cytoplasm] => Undecylic Acid [extracellular]. HMR 0183 (reversible), encoded by Fabp9.
- Undecylic Acid [extracellular] + 34.1609 prot_Q5EBJ0 [cytoplasm] => Undecylic Acid [cytoplasm]. HMR 0183, encoded by Fabp3.
- Undecylic Acid [cytoplasm] + 34.1609 prot_Q5EBJ0 [cytoplasm] => Undecylic Acid [extracellular]. HMR 0183 (reversible), encoded by Fabp3.
- Undecylic Acid [extracellular] + 279.024 prot_Q3TN26 [cytoplasm] => Undecylic Acid [cytoplasm]. HMR 0183, encoded by Slc27a1.
- Undecylic Acid [cytoplasm] + 279.024 prot_Q3TN26 [cytoplasm] => Undecylic Acid [extracellular]. HMR 0183 (reversible), encoded by Slc27a1.
- Undecylic Acid [extracellular] + 43.3941 prot_A0A0G2JFB7 [cytoplasm] => Undecylic Acid [cytoplasm]. HMR 0183, encoded by Cd36.
- Undecylic Acid [cytoplasm] + 43.3941 prot_A0A0G2JFB7 [cytoplasm] => Undecylic Acid [extracellular]. HMR 0183 (reversible), encoded by Cd36.
- Undecylic Acid [extracellular] + 10.2764 prot_O88561 [cytoplasm] => Undecylic Acid [cytoplasm]. HMR 0183, encoded by Slc27a3.
- Undecylic Acid [cytoplasm] + 10.2764 prot_O88561 [cytoplasm] => Undecylic Acid [extracellular]. HMR 0183 (reversible), encoded by Slc27a3.
- Undecylic Acid [extracellular] + 0.0149188 prot_P55050 [cytoplasm] => Undecylic Acid [cytoplasm]. HMR 0183, encoded by Fabp2.
- Undecylic Acid [cytoplasm] + 0.0149188 prot_P55050 [cytoplasm] => Undecylic Acid [extracellular]. HMR 0183 (reversible), encoded by Fabp2.
- Undecylic Acid [extracellular] + 9.30673 prot_P12710 [cytoplasm] => Undecylic Acid [cytoplasm]. HMR 0183, encoded by Fabp1.
- Undecylic Acid [cytoplasm] + 9.30673 prot_P12710 [cytoplasm] => Undecylic Acid [extracellular]. HMR 0183 (reversible), encoded by Fabp1.
- Undecylic Acid [extracellular] + 23.5859 prot_E9Q0H6 [cytoplasm] => Undecylic Acid [cytoplasm]. HMR 0183, encoded by Fabp7.
- Undecylic Acid [cytoplasm] + 23.5859 prot_E9Q0H6 [cytoplasm] => Undecylic Acid [extracellular]. HMR 0183 (reversible), encoded by Fabp7.
- Undecylic Acid [extracellular] + 20.2231 prot_Q3TLH6 [cytoplasm] => Undecylic Acid [cytoplasm]. HMR 0183, encoded by Fabp5.
- Undecylic Acid [cytoplasm] + 20.2231 prot_Q3TLH6 [cytoplasm] => Undecylic Acid [extracellular]. HMR 0183 (reversible), encoded by Fabp5.
- Tridecanoic Acid [extracellular] + 1.70767 prot_E9Q9W4 [cytoplasm] => Tridecanoic Acid [cytoplasm]. HMR 0191, encoded by Slc27a6.
- Tridecanoic Acid [cytoplasm] + Adenosine Triphosphate [cytoplasm] + Water [cytoplasm] + 113.508 prot_Q8BPY1 [cytoplasm] => Tridecanoic Acid [extracellular] + Adenosine Diphosphate [cytoplasm] + Proton [cytoplasm] + Orthophosphate [cytoplasm]. HMR 0194, encoded by Abca1.
- Tridecanoic Acid [extracellular] + 2.48483 prot_Q91VE0 [cytoplasm] => Tridecanoic Acid [cytoplasm]. HMR 0191, encoded by Slc27a4.
- Tridecanoic Acid [extracellular] + 24.2988 prot_P51162 [cytoplasm] => Tridecanoic Acid [cytoplasm]. HMR 0191, encoded by Fabp6.
- Tridecanoic Acid [extracellular] + 0.80836 prot_Q542H7 [cytoplasm] => Tridecanoic Acid [cytoplasm]. HMR 0191, encoded by Fabp4.
- Tridecanoic Acid [extracellular] + 12.7908 prot_Q9DAK4 [cytoplasm] => Tridecanoic Acid [cytoplasm]. HMR 0191, encoded by Fabp12.
- Tridecanoic Acid [extracellular] + 0.0705754 prot_A0A0A6YXB9 [cytoplasm] => Tridecanoic Acid [cytoplasm]. HMR 0191, encoded by Fabp9.
- Tridecanoic Acid [extracellular] + 31.5191 prot_Q5EBJ0 [cytoplasm] => Tridecanoic Acid [cytoplasm]. HMR 0191, encoded by Fabp3.
- Tridecanoic Acid [extracellular] + 251.376 prot_Q3TN26 [cytoplasm] => Tridecanoic Acid [cytoplasm]. HMR 0191, encoded by Slc27a1.
- Tridecanoic Acid [extracellular] + 39.5386 prot_A0A0G2JFB7 [cytoplasm] => Tridecanoic Acid [cytoplasm]. HMR 0191, encoded by Cd36.
- Tridecanoic Acid [extracellular] + 9.49323 prot_O88561 [cytoplasm] => Tridecanoic Acid [cytoplasm]. HMR 0191, encoded by Slc27a3.
- Tridecanoic Acid [extracellular] + 0.0146101 prot_P55050 [cytoplasm] => Tridecanoic Acid [cytoplasm]. HMR 0191, encoded by Fabp2.
- Tridecanoic Acid [extracellular] + 8.29259 prot_P12710 [cytoplasm] => Tridecanoic Acid [cytoplasm]. HMR 0191, encoded by Fabp1.
- Tridecanoic Acid [extracellular] + 21.6346 prot_E9Q0H6 [cytoplasm] => Tridecanoic Acid [cytoplasm]. HMR 0191, encoded by Fabp7.
- Tridecanoic Acid [extracellular] + 18.7373 prot_Q3TLH6 [cytoplasm] => Tridecanoic Acid [cytoplasm]. HMR 0191, encoded by Fabp5.
- 7Z-Tetradecenoic Acid [extracellular] + 1.63355 prot_E9Q9W4 [cytoplasm] => 7Z-Tetradecenoic Acid [cytoplasm]. HMR 0203, encoded by Slc27a6.
- 7Z-Tetradecenoic Acid [cytoplasm] + Adenosine Triphosphate [cytoplasm] + Water [cytoplasm] + 74.0294 prot_Q8BPY1 [cytoplasm] => 7Z-Tetradecenoic Acid [extracellular] + Adenosine Diphosphate [cytoplasm] + Proton [cytoplasm] + Orthophosphate [cytoplasm]. HMR 0207, encoded by Abca1.
- 7Z-Tetradecenoic Acid [extracellular] + 2.32776 prot_Q91VE0 [cytoplasm] => 7Z-Tetradecenoic Acid [cytoplasm]. HMR 0203, encoded by Slc27a4.
- 7Z-Tetradecenoic Acid [extracellular] + 20.4466 prot_P51162 [cytoplasm] => 7Z-Tetradecenoic Acid [cytoplasm]. HMR 0203, encoded by Fabp6.
- 7Z-Tetradecenoic Acid [extracellular] + 0.643085 prot_Q542H7 [cytoplasm] => 7Z-Tetradecenoic Acid [cytoplasm]. HMR 0203, encoded by Fabp4.
- 7Z-Tetradecenoic Acid [extracellular] + 1.02345 prot_Q9DAK4 [cytoplasm] => 7Z-Tetradecenoic Acid [cytoplasm]. HMR 0203, encoded by Fabp12.
- 7Z-Tetradecenoic Acid [extracellular] + 0.0671827 prot_A0A0A6YXB9 [cytoplasm] => 7Z-Tetradecenoic Acid [cytoplasm]. HMR 0203, encoded by Fabp9.
- 7Z-Tetradecenoic Acid [extracellular] + 27.3878 prot_Q5EBJ0 [cytoplasm] => 7Z-Tetradecenoic Acid [cytoplasm]. HMR 0203, encoded by Fabp3.
- 7Z-Tetradecenoic Acid [extracellular] + 167.076 prot_Q3TN26 [cytoplasm] => 7Z-Tetradecenoic Acid [cytoplasm]. HMR 0203, encoded by Slc27a1.
- 7Z-Tetradecenoic Acid [extracellular] + 9.94325 prot_A0A0G2JFB7 [cytoplasm] => 7Z-Tetradecenoic Acid [cytoplasm]. HMR 0203, encoded by Cd36.
- 7Z-Tetradecenoic Acid [extracellular] + 8.79766 prot_O88561 [cytoplasm] => 7Z-Tetradecenoic Acid [cytoplasm]. HMR 0203, encoded by Slc27a3.
- 7Z-Tetradecenoic Acid [extracellular] + 0.0135325 prot_P55050 [cytoplasm] => 7Z-Tetradecenoic Acid [cytoplasm]. HMR 0203, encoded by Fabp2.
- 7Z-Tetradecenoic Acid [extracellular] + 0.762632 prot_P12710 [cytoplasm] => 7Z-Tetradecenoic Acid [cytoplasm]. HMR 0203, encoded by Fabp1.
- 7Z-Tetradecenoic Acid [extracellular] + 19.1271 prot_E9Q0H6 [cytoplasm] => 7Z-Tetradecenoic Acid [cytoplasm]. HMR 0203, encoded by Fabp7.
- 7Z-Tetradecenoic Acid [extracellular] + 16.4781 prot_Q3TLH6 [cytoplasm] => 7Z-Tetradecenoic Acid [cytoplasm]. HMR 0203, encoded by Fabp5.
- 5Z-Tetradecenoic Acid [extracellular] + 1.59806 prot_E9Q9W4 [cytoplasm] => 5Z-Tetradecenoic Acid [cytoplasm]. HMR 0208, encoded by Slc27a6.
- 5Z-Tetradecenoic Acid [cytoplasm] + Adenosine Triphosphate [cytoplasm] + Water [cytoplasm] + 69.0787 prot_Q8BPY1 [cytoplasm] => 5Z-Tetradecenoic Acid [extracellular] + Adenosine Diphosphate [cytoplasm] + Proton [cytoplasm] + Orthophosphate [cytoplasm]. HMR 0211, encoded by Abca1.
- 5Z-Tetradecenoic Acid [extracellular] + 2.283 prot_Q91VE0 [cytoplasm] => 5Z-Tetradecenoic Acid [cytoplasm]. HMR 0208, encoded by Slc27a4.
- 5Z-Tetradecenoic Acid [extracellular] + 19.754 prot_P51162 [cytoplasm] => 5Z-Tetradecenoic Acid [cytoplasm]. HMR 0208, encoded by Fabp6.
- 5Z-Tetradecenoic Acid [extracellular] + 0.625424 prot_Q542H7 [cytoplasm] => 5Z-Tetradecenoic Acid [cytoplasm]. HMR 0208, encoded by Fabp4.
- 5Z-Tetradecenoic Acid [extracellular] + 0.950177 prot_Q9DAK4 [cytoplasm] => 5Z-Tetradecenoic Acid [cytoplasm]. HMR 0208, encoded by Fabp12.
- 5Z-Tetradecenoic Acid [extracellular] + 0.0654167 prot_A0A0A6YXB9 [cytoplasm] => 5Z-Tetradecenoic Acid [cytoplasm]. HMR 0208, encoded by Fabp9.
- 5Z-Tetradecenoic Acid [extracellular] + 26.8169 prot_Q5EBJ0 [cytoplasm] => 5Z-Tetradecenoic Acid [cytoplasm]. HMR 0208, encoded by Fabp3.
- 5Z-Tetradecenoic Acid [extracellular] + 160.138 prot_Q3TN26 [cytoplasm] => 5Z-Tetradecenoic Acid [cytoplasm]. HMR 0208, encoded by Slc27a1.